EMBL GEMs Bacillus smithii DSM 4216: Transport
Organism: Bacillus smithii DSM 4216
102 reactions and 118 genes.
The model file names no subsystems; reactions are grouped by the subsystem or pathway that their identifiers have in BiGG, VMH, KEGG or MetaCyc, so a group may be only a fragment of its pathway.

1. 2  hydroxymethyl phenol transport inout via proton symport
   H+ [extracellular space] + 2 Hydroxymethyl phenol [extracellular space] <-> H+ [cytosol] + 2 Hydroxymethyl phenol [cytosol]

2. 2 Phosphoglycolate transport inout via proton symport
   H+ [extracellular space] + 2-Phosphoglycolate [extracellular space] <-> 2-Phosphoglycolate [cytosol] + H+ [cytosol]

3. L arabinitol transport via passive diffusion
   L Arabinitol [extracellular space] <-> L Arabinitol [cytosol]

4. Agmatine/putrescine antiporter (periplasm)
   Putrescine [cytosol] + Agmatine [periplasm] <-> Agmatine [cytosol] + Putrescine [periplasm]
   Genes: BSM4216_RS03610 or BSM4216_RS07735

5. L-alanine transport via ABC system
   ATP [cytosol] + H2O [cytosol] + L-Alanine [extracellular space] -> ADP [cytosol] + L-Alanine [cytosol] + H+ [cytosol] + Phosphate [cytosol]
   Genes: BSM4216_RS01660 and BSM4216_RS01640 and BSM4216_RS01645 and BSM4216_RS01650 and BSM4216_RS01655

6. Arbutin transport via PEPPyr PTS
   Phosphoenolpyruvate [cytosol] + Arbutin [extracellular space] -> Arbutin 6-phosphate [cytosol] + Pyruvate [cytosol]

7. Beta Alanine transport in via proton symport
   Beta-Alanine [extracellular space] + H+ [extracellular space] -> Beta-Alanine [cytosol] + H+ [cytosol]
   Genes: BSM4216_RS07735

8. R R  butanediol transport
   R R 2 3 Butanediol [cytosol] <-> R R 2 3 Butanediol [extracellular space]

9. Butanesulfonate transport via ABC system
   ATP [cytosol] + H2O [cytosol] + Butanesulfonate [extracellular space] -> ADP [cytosol] + H+ [cytosol] + Phosphate [cytosol] + Butanesulfonate [cytosol]
   Genes: WP_048623051.1 and BSM4216_RS05675 and BSM4216_RS05680

10. Cadmium transport out via ABC system, EC 3.6.3.46
   ATP [cytosol] + Cadmium [cytosol] + H2O [cytosol] -> ADP [cytosol] + H+ [cytosol] + Phosphate [cytosol] + Cadmium [extracellular space]
   Genes: BSM4216_RS03205

11. Cadminum transport out via antiport
   Cadmium [cytosol] + H+ [extracellular space] + Potassium [extracellular space] -> H+ [cytosol] + Potassium [cytosol] + Cadmium [extracellular space]
   Genes: BSM4216_RS07230

12. Choline transport via ABC system
   ATP [cytosol] + H2O [cytosol] + Choline [extracellular space] -> ADP [cytosol] + Choline [cytosol] + H+ [cytosol] + Phosphate [cytosol]
   Genes: BSM4216_RS17210 and BSM4216_RS15065

13. Citrate transport in via Ni complex
   Citrate [extracellular space] + H+ [extracellular space] + Nickel [extracellular space] -> Citrate [cytosol] + H+ [cytosol] + Nickel [cytosol]

14. Cobalt transport via ABC system
   ATP [cytosol] + H2O [cytosol] + Co2+ [extracellular space] -> ADP [cytosol] + Co2+ [cytosol] + H+ [cytosol] + Phosphate [cytosol]
   Genes: BSM4216_RS00790 and BSM4216_RS00795 and BSM4216_RS00800

15. L-carnitine transport via ABC system
   ATP [cytosol] + H2O [cytosol] + L-Carnitine [extracellular space] -> ADP [cytosol] + L-Carnitine [cytosol] + H+ [cytosol] + Phosphate [cytosol]
   Genes: BSM4216_RS17210 and BSM4216_RS15065

16. Chromate transport out via proton antiport
   H+ [extracellular space] + Chromate [cytosol] -> H+ [cytosol] + Chromate [extracellular space]
   Genes: chrA or chrB

17. Copper export via ATPase, EC 3.6.3.4
   ATP [cytosol] + Cu2+ [cytosol] + H2O [cytosol] -> ADP [cytosol] + H+ [cytosol] + Phosphate [cytosol] + Cu2+ [extracellular space]
   Genes: BSM4216_RS04565 or BSM4216_RS07295 or copZ

18. Cytidine transport in via proton symport
   Cytidine [extracellular space] + H+ [extracellular space] -> Cytidine [cytosol] + H+ [cytosol]
   Genes: BSM4216_RS05315 or BSM4216_RS07020

19. Diacetyl transport out via proton antiport
   H+ [extracellular space] + Diacetyl [cytosol] -> H+ [cytosol] + Diacetyl [extracellular space]

20. D-alanine transport via proton symport
   D-Alanine [extracellular space] + H+ [extracellular space] <-> D-Alanine [cytosol] + H+ [cytosol]
   Genes: WP_048622676.1 or BSM4216_RS07090 or BSM4216_RS07735

21. Dipeptide transport via ABC system  cgly
   ATP [cytosol] + H2O [cytosol] + Cys-Gly [extracellular space] -> ADP [cytosol] + Cys-Gly [cytosol] + H+ [cytosol] + Phosphate [cytosol]
   Genes: opp3b and BSM4216_RS04470 and opp3C and BSM4216_RS04485

22. D-serine transport via proton symport
   H+ [extracellular space] + D-Serine [extracellular space] <-> H+ [cytosol] + D-Serine [cytosol]
   Genes: WP_048622676.1 or BSM4216_RS07090 or BSM4216_RS07735

23. Ethanolamine transport inout via proton symport
   Ethanolamine [extracellular space] + H+ [extracellular space] -> Ethanolamine [cytosol] + H+ [cytosol]
   Genes: eat

24. Ethanesulfonate transport via ABC system
   ATP [cytosol] + H2O [cytosol] + Ethanesulfonate [extracellular space] -> ADP [cytosol] + H+ [cytosol] + Phosphate [cytosol] + Ethanesulfonate [cytosol]
   Genes: WP_048623051.1 and BSM4216_RS05675 and BSM4216_RS05680

25. Iron (II) transport via ABC system
   ATP [cytosol] + H2O [cytosol] + Fe2+ [extracellular space] -> ADP [cytosol] + Fe2+ [cytosol] + H+ [cytosol] + Phosphate [cytosol]
   Genes: feoB or obgE

26. Ferric iron uptake, plasma membrane
   Fe3+ [extracellular space] -> Fe3+ [cytosol]
   Genes: efeO and BSM4216_RS13305 and efeB

27. Iron  III  dicitrate transport via ABC system
   ATP [cytosol] + H2O [cytosol] + 2 Citrate [extracellular space] + Fe3+ [extracellular space] -> ADP [cytosol] + 2 Citrate [cytosol] + Fe3+ [cytosol] + H+ [cytosol] + Phosphate [cytosol]
   Genes: BSM4216_RS05190 and BSM4216_RS05195 and BSM4216_RS05200

28. Folate transport via proton simport
   H+ [extracellular space] + Folate [extracellular space] <-> H+ [cytosol] + Folate [cytosol]

29. Formate transport in via proton symport
   Formate [extracellular space] + H+ [extracellular space] -> Formate [cytosol] + H+ [cytosol]
   Genes: BSM4216_RS07175

30. D-fructose transport via PEP:Pyr PTS
   Phosphoenolpyruvate [cytosol] + D-Fructose [extracellular space] -> D-Fructose 1-phosphate [cytosol] + Pyruvate [cytosol]
   Genes: BSM4216_RS03005 or (BSM4216_RS05605 and BSM4216_RS03005 and ptsP)

31. Fumarate reversible transport via symport
   Fumarate [extracellular space] + H+ [extracellular space] <-> Fumarate [cytosol] + H+ [cytosol]
   Genes: BSM4216_RS11305

32. Galactitol transport via PEP:Pyr PTS
   Phosphoenolpyruvate [cytosol] + Galactitol [extracellular space] -> Galactitol 1-phosphate [cytosol] + Pyruvate [cytosol]
   Genes: BSM4216_RS01390 and BSM4216_RS01385 and BSM4216_RS01395

33. D-galacturonate transport via proton symport, reversible
   D-Galacturonate [extracellular space] + H+ [extracellular space] <-> D-Galacturonate [cytosol] + H+ [cytosol]
   Genes: BSM4216_RS03850

34. D-glucosamine transport via PEP:Pyr PTS
   Phosphoenolpyruvate [cytosol] + D-Glucosamine [extracellular space] -> D-Glucosamine 6-phosphate [cytosol] + Pyruvate [cytosol]
   Genes: BSM4216_RS05605 and ptsP and BSM4216_RS09155

35. D gluconate transport via proton symport
   H+ [extracellular space] + D Gluconate [extracellular space] -> H+ [cytosol] + D Gluconate [cytosol]

36. D-glucose transport via PEP:Pyr PTS
   Phosphoenolpyruvate [cytosol] + D-Glucose [extracellular space] -> D-Glucose 6-phosphate [cytosol] + Pyruvate [cytosol]
   Genes: (BSM4216_RS09155 and BSM4216_RS14665) or (BSM4216_RS05605 and ptsP and ptsG)

37. D-glucuronate transport via proton symport, reversible
   D-Glucuronate [extracellular space] + H+ [extracellular space] <-> D-Glucuronate [cytosol] + H+ [cytosol]
   Genes: BSM4216_RS03850

38. L-glutamine transport via ABC system, EC 3.6.3.21
   ATP [cytosol] + H2O [cytosol] + L-Glutamine [extracellular space] -> ADP [cytosol] + L-Glutamine [cytosol] + H+ [cytosol] + Phosphate [cytosol]
   Genes: (BSM4216_RS03280 and BSM4216_RS08950 and BSM4216_RS08955) or (BSM4216_RS05470 and BSM4216_RS05475 and BSM4216_RS05480) or (BSM4216_RS04515 and BSM4216_RS04510 and BSM4216_RS04500 and BSM4216_RS04505)

39. L-glutamate transport via ABC system, EC 3.6.3.21
   ATP [cytosol] + H2O [cytosol] + L-Glutamate [extracellular space] -> ADP [cytosol] + L-Glutamate [cytosol] + H+ [cytosol] + Phosphate [cytosol]
   Genes: BSM4216_RS13010 and BSM4216_RS13005

40. L glutamate transport via proton symport  reversible
   L-Glutamate [extracellular space] + H+ [extracellular space] <-> L-Glutamate [cytosol] + H+ [cytosol]
   Genes: BSM4216_RS11015

41. Na+/glutamate symport
   L-Glutamate [extracellular space] + Sodium [extracellular space] -> L-Glutamate [cytosol] + Sodium [cytosol]
   Genes: BSM4216_RS11015

42. Glycine betaine transport via ABC system
   ATP [cytosol] + H2O [cytosol] + Glycine betaine [extracellular space] -> ADP [cytosol] + Glycine betaine [cytosol] + H+ [cytosol] + Phosphate [cytosol]
   Genes: BSM4216_RS17210 and BSM4216_RS15065

43. Glycine betaine transport via proton symport, reversible
   Glycine betaine [extracellular space] + H+ [extracellular space] <-> Glycine betaine [cytosol] + H+ [cytosol]
   Genes: WP_048622528.1 or BSM4216_RS04995

44. Hexadecanoate transport via proton symport
   H+ [periplasm] + Hexadecanoate (n-C16:0) [periplasm] -> H+ [cytosol] + Hexadecanoate (n-C16:0) [cytosol]
   Genes: BSM4216_RS15045

45. Hexanesulfonate transport via ABC system
   ATP [cytosol] + H2O [cytosol] + Hexanesulfonate [extracellular space] -> ADP [cytosol] + H+ [cytosol] + Phosphate [cytosol] + Hexanesulfonate [cytosol]
   Genes: WP_048623051.1 and BSM4216_RS05675 and BSM4216_RS05680

46. Mercury transport
   Hg2+ [extracellular space] <-> Hg2+ [cytosol]
   Genes: copZ

47. L histidine reversible transport via proton symport
   H+ [extracellular space] + L-Histidine [extracellular space] <-> H+ [cytosol] + L-Histidine [cytosol]
   Genes: BSM4216_RS07735

48. Hydroquinone transport inout via proton symport
   H+ [extracellular space] + Hydroquinone [extracellular space] <-> H+ [cytosol] + Hydroquinone [cytosol]

49. Indoleacetaldehyde transport  extracellular
   Indole 3 acetaldehyde [cytosol] <-> Indole 3 acetaldehyde [extracellular space]

50. L-isoleucine transport via ABC system
   ATP [cytosol] + H2O [cytosol] + L-Isoleucine [extracellular space] -> ADP [cytosol] + H+ [cytosol] + L-Isoleucine [cytosol] + Phosphate [cytosol]
   Genes: BSM4216_RS01660 and BSM4216_RS01640 and BSM4216_RS01645 and BSM4216_RS01650 and BSM4216_RS01655

51. L isoleucine reversible transport via proton symport
   H+ [extracellular space] + L-Isoleucine [extracellular space] <-> H+ [cytosol] + L-Isoleucine [cytosol]
   Genes: brnQ

52. Inositol transport in via proton symport
   H+ [extracellular space] + Myo-Inositol [extracellular space] <-> H+ [cytosol] + Myo-Inositol [cytosol]
   Genes: BSM4216_RS01445

53. Isethionate transport via ABC system
   ATP [cytosol] + H2O [cytosol] + Isethionate [extracellular space] -> ADP [cytosol] + H+ [cytosol] + Phosphate [cytosol] + Isethionate [cytosol]
   Genes: WP_048623051.1 and BSM4216_RS05675 and BSM4216_RS05680

54. Potassium transport via uniport (facilitated diffusion)
   Potassium [extracellular space] -> Potassium [cytosol]
   Genes: BSM4216_RS12440

55. Cysteate transport via ABC system
   ATP [cytosol] + H2O [cytosol] + L-Cysteate [extracellular space] -> ADP [cytosol] + H+ [cytosol] + Phosphate [cytosol] + L-Cysteate [cytosol]
   Genes: WP_048623051.1 and BSM4216_RS05675 and BSM4216_RS05680

56. L-leucine transport via ABC system
   ATP [cytosol] + H2O [cytosol] + L-Leucine [extracellular space] -> ADP [cytosol] + H+ [cytosol] + L-Leucine [cytosol] + Phosphate [cytosol]
   Genes: BSM4216_RS01660 and BSM4216_RS01640 and BSM4216_RS01645 and BSM4216_RS01650 and BSM4216_RS01655

57. L leucine reversible transport via proton symport
   H+ [extracellular space] + L-Leucine [extracellular space] <-> H+ [cytosol] + L-Leucine [cytosol]
   Genes: brnQ

58. L-leucine transport in via sodium symport
   L-Leucine [periplasm] + Sodium [periplasm] <-> L-Leucine [cytosol] + Sodium [cytosol]

59. L lysine transport out via proton antiport reversible
   L-Lysine [cytosol] + H+ [extracellular space] -> H+ [cytosol] + L-Lysine [extracellular space]
   Genes: BSM4216_RS03645 or BSM4216_RS07265

60. L malate reversible transport via proton symport
   H+ [extracellular space] + L-Malate [extracellular space] <-> H+ [cytosol] + L-Malate [cytosol]
   Genes: BSM4216_RS11305

61. Maltose transport via PEP:Pyr PTS
   Phosphoenolpyruvate [cytosol] + Maltose [extracellular space] -> Maltose 6'-phosphate [cytosol] + Pyruvate [cytosol]
   Genes: BSM4216_RS05605 and ptsP and BSM4216_RS14650

62. MAN1P transport inout via proton symport
   H+ [extracellular space] + D-Mannose 1-phosphate [extracellular space] <-> H+ [cytosol] + D-Mannose 1-phosphate [cytosol]

63. MAN6P transport inout via proton symport
   H+ [extracellular space] + D-Mannose 6-phosphate [extracellular space] <-> H+ [cytosol] + D-Mannose 6-phosphate [cytosol]

64. L-methionine transport via ABC system
   ATP [cytosol] + H2O [cytosol] + L-Methionine [extracellular space] -> ADP [cytosol] + H+ [cytosol] + L-Methionine [cytosol] + Phosphate [cytosol]
   Genes: (BSM4216_RS12785 and BSM4216_RS12780 and BSM4216_RS12790) or (BSM4216_RS07585 and BSM4216_RS07590 and BSM4216_RS07595) or (BSM4216_RS03550 and BSM4216_RS03555 and BSM4216_RS03560 and BSM4216_RS03565)

65. L methionine S oxide transport via ABC system
   ATP [cytosol] + H2O [cytosol] + L Methionine S oxide [extracellular space] -> ADP [cytosol] + H+ [cytosol] + Phosphate [cytosol] + L Methionine S oxide [cytosol]
   Genes: (BSM4216_RS12785 and BSM4216_RS12780 and BSM4216_RS12790) or (BSM4216_RS03550 and BSM4216_RS03555 and BSM4216_RS03560 and BSM4216_RS03565)

66. L methionine R oxide transport via ABC system
   ATP [cytosol] + H2O [cytosol] + L methionine R oxide [extracellular space] -> ADP [cytosol] + H+ [cytosol] + Phosphate [cytosol] + L methionine R oxide [cytosol]
   Genes: (BSM4216_RS12785 and BSM4216_RS12780 and BSM4216_RS12790) or (BSM4216_RS03550 and BSM4216_RS03555 and BSM4216_RS03560 and BSM4216_RS03565)

67. Magnesium transport via ABC system, EC 3.6.3.2
   ATP [cytosol] + H2O [cytosol] + Magnesium [extracellular space] -> ADP [cytosol] + H+ [cytosol] + Magnesium [cytosol] + Phosphate [cytosol]
   Genes: BSM4216_RS05875

68. Magnesium transport in/out via permease (no H+)
   Magnesium [extracellular space] -> Magnesium [cytosol]
   Genes: corA or WP_082142356.1

69. Mannitol transport via PEP:Pyr PTS
   Phosphoenolpyruvate [cytosol] + D-Mannitol [extracellular space] -> D-Mannitol 1-phosphate [cytosol] + Pyruvate [cytosol]
   Genes: BSM4216_RS05605 and ptsP and BSM4216_RS13685

70. Manganese transport in via proton symport
   H+ [extracellular space] + Mn2+ [extracellular space] -> H+ [cytosol] + Mn2+ [cytosol]
   Genes: BSM4216_RS05285 or WP_082142377.1

71. Methanesulfonate transport via ABC system
   ATP [cytosol] + H2O [cytosol] + Methanesulfonate [extracellular space] -> ADP [cytosol] + H+ [cytosol] + Methanesulfonate [cytosol] + Phosphate [cytosol]
   Genes: WP_048623051.1 and BSM4216_RS05675 and BSM4216_RS05680

72. Ammonia ireversible transport (periplasm)
   H+ [periplasm] + Ammonium [periplasm] -> H+ [cytosol] + Ammonium [cytosol]
   Genes: BSM4216_RS13405

73. Ornithine transport in via proton symport
   H+ [extracellular space] + L Ornithine [extracellular space] -> H+ [cytosol] + L Ornithine [cytosol]
   Genes: BSM4216_RS13575

74. PACt2r
   H+ [extracellular space] + Phenylacetic acid [extracellular space] <-> H+ [cytosol] + Phenylacetic acid [cytosol]

75. L phenylalanine reversible transport via proton symport
   H+ [extracellular space] + L-Phenylalanine [extracellular space] <-> H+ [cytosol] + L-Phenylalanine [cytosol]
   Genes: BSM4216_RS03610 or BSM4216_RS07735

76. Phosphate transport via ABC system, EC 3.6.3.27
   ATP [cytosol] + H2O [cytosol] + Phosphate [extracellular space] -> ADP [cytosol] + H+ [cytosol] + 2 Phosphate [cytosol]
   Genes: pstB or (pstB and BSM4216_RS04530 and pstA and pstC and pstB)

77. L-proline transport via ABC system
   ATP [cytosol] + H2O [cytosol] + L-Proline [extracellular space] -> ADP [cytosol] + H+ [cytosol] + Phosphate [cytosol] + L-Proline [cytosol]
   Genes: BSM4216_RS17210 and BSM4216_RS15065

78. Raffinose transport in via proton symport
   H+ [extracellular space] + Raffinose [extracellular space] -> H+ [cytosol] + Raffinose [cytosol]

79. Salicin transport via PEP:Pyr PTS
   Phosphoenolpyruvate [cytosol] + Salicin [extracellular space] -> Pyruvate [cytosol] + Salicin 6-phosphate [cytosol]

80. L serine reversible transport via proton symport
   H+ [extracellular space] + L-Serine [extracellular space] <-> H+ [cytosol] + L-Serine [cytosol]
   Genes: WP_048622676.1 or BSM4216_RS07735

81. Sulfur diffusion
   Sulfur [extracellular space] <-> Sulfur [cytosol]
   Genes: none (spontaneous)

82. Sucrose transport via PEP:Pyr PTS
   Phosphoenolpyruvate [cytosol] + Sucrose [extracellular space] -> Pyruvate [cytosol] + Sucrose 6-phosphate [cytosol]
   Genes: BSM4216_RS05605 and ptsP and BSM4216_RS10075

83. Sulfoacetate transport via ABC system
   ATP [cytosol] + H2O [cytosol] + Sulfoacetate [extracellular space] -> ADP [cytosol] + H+ [cytosol] + Phosphate [cytosol] + Sulfoacetate [cytosol]
   Genes: WP_048623051.1 and BSM4216_RS05675 and BSM4216_RS05680

84. Tartrate/succinate antiporter
   Succinate [cytosol] + L-tartrate [extracellular space] <-> L-tartrate [cytosol] + Succinate [extracellular space]

85. Taurine transport via ABC system, EC 3.6.3.36
   ATP [cytosol] + H2O [cytosol] + Taurine [extracellular space] -> ADP [cytosol] + H+ [cytosol] + Phosphate [cytosol] + Taurine [cytosol]
   Genes: (BSM4216_RS01210 and BSM4216_RS01220 and WP_082142217.1) or (WP_048623051.1 and BSM4216_RS05675 and BSM4216_RS05680)

86. Thymidine transport in via proton symport
   H+ [extracellular space] + Thymidine [extracellular space] -> H+ [cytosol] + Thymidine [cytosol]
   Genes: BSM4216_RS05315 or BSM4216_RS07020

87. Trehalose transport via PEP:Pyr PTS, EC 2.7.1.69
   Phosphoenolpyruvate [cytosol] + Trehalose [extracellular space] -> Pyruvate [cytosol] + Alpha,alpha'-Trehalose 6-phosphate [cytosol]
   Genes: BSM4216_RS05605 and treP and ptsP

88. L tryptophan reversible transport via proton symport
   H+ [extracellular space] + L-Tryptophan [extracellular space] <-> H+ [cytosol] + L-Tryptophan [cytosol]
   Genes: BSM4216_RS04140 or BSM4216_RS07735

89. L tyrosine reversible transport via proton symport
   H+ [extracellular space] + L-Tyrosine [extracellular space] <-> H+ [cytosol] + L-Tyrosine [cytosol]
   Genes: BSM4216_RS03610 or BSM4216_RS07735

90. Uracil transport in via proton symport
   H+ [extracellular space] + Uracil [extracellular space] -> H+ [cytosol] + Uracil [cytosol]
   Genes: uraA or BSM4216_RS10115 or WP_048624463.1

91. Urate permease
   H+ [extracellular space] + Urate [extracellular space] <-> H+ [cytosol] + Urate [cytosol]
   Genes: BSM4216_RS08820

92. L-valine transport via ABC system
   ATP [cytosol] + H2O [cytosol] + L-Valine [extracellular space] -> ADP [cytosol] + H+ [cytosol] + Phosphate [cytosol] + L-Valine [cytosol]
   Genes: BSM4216_RS01660 and BSM4216_RS01640 and BSM4216_RS01645 and BSM4216_RS01650 and BSM4216_RS01655

93. L valine reversible transport via proton symport
   H+ [extracellular space] + L-Valine [extracellular space] <-> H+ [cytosol] + L-Valine [cytosol]
   Genes: brnQ

94. Xanthine transport in via proton symport
   H+ [extracellular space] + Xanthine [extracellular space] -> H+ [cytosol] + Xanthine [cytosol]
   Genes: BSM4216_RS05520 or BSM4216_RS09330

95. D-xylose transport in via proton symport
   H+ [extracellular space] + D-Xylose [extracellular space] -> H+ [cytosol] + D-Xylose [cytosol]
   Genes: BSM4216_RS08770

96. Calcium efflux  via ABC system, EC 3.6.3, 3.6.3.8
   ATP [cytosol] + Calcium [cytosol] + H2O [cytosol] -> ADP [cytosol] + H+ [cytosol] + Phosphate [cytosol] + Calcium [extracellular space]
   Genes: BSM4216_RS06250

97. Calcium transport inout via proton antiporter
   Calcium [cytosol] + H+ [extracellular space] <-> H+ [cytosol] + Calcium [extracellular space]
   Genes: cax

98. Citrate transport in via Ca complex
   Calcium [extracellular space] + Citrate [extracellular space] + H+ [extracellular space] -> Calcium [cytosol] + Citrate [cytosol] + H+ [cytosol]
   Genes: BSM4216_RS15440

99. D-ribose transport via ABC system, EC 3.6.3.17
   ATP [cytosol] + H2O [cytosol] + D-Ribose [extracellular space] -> ADP [cytosol] + H+ [cytosol] + Phosphate [cytosol] + D-Ribose [cytosol]
   Genes: rbsB and BSM4216_RS15270 and BSM4216_RS15275 and rbsD

100. D ribose transport out via ABC system
   ATP [cytosol] + H2O [cytosol] + D-Ribose [cytosol] -> ADP [cytosol] + H+ [cytosol] + Phosphate [cytosol] + D-Ribose [extracellular space]
   Genes: rbsB and BSM4216_RS15270 and BSM4216_RS15275 and rbsD

101. Zinc transport out via antiport
   Zinc [cytosol] + H+ [extracellular space] + Potassium [extracellular space] -> H+ [cytosol] + Potassium [cytosol] + Zinc [extracellular space]
   Genes: BSM4216_RS07230

102. Zinc transport via ABC system, EC 3.6.3.5
   ATP [cytosol] + H2O [cytosol] + Zinc [extracellular space] -> ADP [cytosol] + H+ [cytosol] + Phosphate [cytosol] + Zinc [cytosol]
   Genes: BSM4216_RS05110 and BSM4216_RS05115 and BSM4216_RS05105